Pathway: Fatty acid metabolism - Tetragenococcus halophilus YJ1
KEGG pathway tey01212
Organism: Tetragenococcus halophilus YJ1 (Prokaryotes > Bacteria > Bacilli > Tetragenococcus)
Genes are placed on KEGG's reference pathway by orthology. The organism may not use every step.
Class: Pathway map

## Fatty acid biosynthesis, elongation (module M00083, complete in this genome)
Step 1: Acetyl-[acyl-carrier protein] + Malonyl-[acyl-carrier protein] => Acetoacetyl-[acp]. Acetyl-[acyl-carrier protein] + Malonyl-[acyl-carrier protein] <=> Acetoacetyl-[acp] + CO2 + Acyl-carrier protein (R04355, EC 2.3.1.179). Catalysed by 3-oxoacyl-[acyl-carrier-protein] synthase II: fabF (GLW17_11130).
Step 2: Acetoacetyl-[acp] => (3R)-3-Hydroxybutanoyl-[acyl-carrier protein]. (3R)-3-Hydroxybutanoyl-[acyl-carrier protein] + NADP+ <=> Acetoacetyl-[acp] + NADPH + H+ (R04533, EC 1.1.1.100). Catalysed by 3-oxoacyl-[acyl-carrier protein] reductase: GLW17_00790, fabG (GLW17_11125).
Step 3: (3R)-3-Hydroxybutanoyl-[acyl-carrier protein] => But-2-enoyl-[acyl-carrier protein]. (3R)-3-Hydroxybutanoyl-[acyl-carrier protein] <=> But-2-enoyl-[acyl-carrier protein] + H2O (R04428, EC 4.2.1.59). Catalysed by 3-hydroxyacyl-[acyl-carrier-protein] dehydratase: fabZ (GLW17_00620), fabZ (GLW17_11140).
Step 4: But-2-enoyl-[acyl-carrier protein] => Butyryl-[acp]. Butyryl-[acp] + NAD+ <=> But-2-enoyl-[acyl-carrier protein] + NADH + H+ (R04429, EC 1.3.1.9). Catalysed by enoyl-[acyl-carrier protein] reductase I: fabI (GLW17_00615). Alternatively: Butyryl-[acp] + NADP+ <=> But-2-enoyl-[acyl-carrier protein] + NADPH + H+ (R04430, EC 1.3.1.10). Catalysed by enoyl-[acyl-carrier protein] reductase I: fabI.
Step 5: Butyryl-[acp] + Malonyl-[acyl-carrier protein] => 3-Oxohexanoyl-[acp]. Butyryl-[acp] + Malonyl-[acyl-carrier protein] <=> 3-Oxohexanoyl-[acp] + CO2 + Acyl-carrier protein (R04952, EC 2.3.1.179). Catalysed by 3-oxoacyl-[acyl-carrier-protein] synthase II: fabF.
Step 6: 3-Oxohexanoyl-[acp] => (3R)-3-Hydroxyhexanoyl-[acyl-carrier protein]. (3R)-3-Hydroxyhexanoyl-[acyl-carrier protein] + NADP+ <=> 3-Oxohexanoyl-[acp] + NADPH + H+ (R04953, EC 1.1.1.100). Catalysed by 3-oxoacyl-[acyl-carrier protein] reductase: GLW17_00790, fabG.
Step 7: (3R)-3-Hydroxyhexanoyl-[acyl-carrier protein] => trans-Hex-2-enoyl-[acp]. (3R)-3-Hydroxyhexanoyl-[acyl-carrier protein] <=> trans-Hex-2-enoyl-[acp] + H2O (R04954, EC 4.2.1.59). Catalysed by 3-hydroxyacyl-[acyl-carrier-protein] dehydratase: fabZ.
Step 8: trans-Hex-2-enoyl-[acp] => Hexanoyl-[acp]. Hexanoyl-[acp] + NAD+ <=> trans-Hex-2-enoyl-[acp] + NADH + H+ (R04955, EC 1.3.1.9). Catalysed by enoyl-[acyl-carrier protein] reductase I: fabI. Alternatively: Hexanoyl-[acp] + NADP+ <=> trans-Hex-2-enoyl-[acp] + NADPH + H+ (R04956, EC 1.3.1.10). Catalysed by enoyl-[acyl-carrier protein] reductase I: fabI.
Step 9: Hexanoyl-[acp] + Malonyl-[acyl-carrier protein] => 3-Oxooctanoyl-[acp]. Hexanoyl-[acp] + Malonyl-[acyl-carrier protein] <=> 3-Oxooctanoyl-[acp] + CO2 + Acyl-carrier protein (R04957, EC 2.3.1.179). Catalysed by 3-oxoacyl-[acyl-carrier-protein] synthase II: fabF.
Step 10: 3-Oxooctanoyl-[acp] => (3R)-3-Hydroxyoctanoyl-[acyl-carrier protein]. (3R)-3-Hydroxyoctanoyl-[acyl-carrier protein] + NADP+ <=> 3-Oxooctanoyl-[acp] + NADPH + H+ (R04536, EC 1.1.1.100). Catalysed by 3-oxoacyl-[acyl-carrier protein] reductase: GLW17_00790, fabG.
Step 11: (3R)-3-Hydroxyoctanoyl-[acyl-carrier protein] => trans-Oct-2-enoyl-[acp]. (3R)-3-Hydroxyoctanoyl-[acyl-carrier protein] <=> trans-Oct-2-enoyl-[acp] + H2O (R04537, EC 4.2.1.59). Catalysed by 3-hydroxyacyl-[acyl-carrier-protein] dehydratase: fabZ.
Step 12: trans-Oct-2-enoyl-[acp] => Octanoyl-[acp]. Octanoyl-[acp] + NAD+ <=> trans-Oct-2-enoyl-[acp] + NADH + H+ (R04958, EC 1.3.1.9). Catalysed by enoyl-[acyl-carrier protein] reductase I: fabI. Alternatively: Octanoyl-[acp] + NADP+ <=> trans-Oct-2-enoyl-[acp] + NADPH + H+ (R04959, EC 1.3.1.10). Catalysed by enoyl-[acyl-carrier protein] reductase I: fabI.
Step 13: Octanoyl-[acp] + Malonyl-[acyl-carrier protein] => 3-Oxodecanoyl-[acp]. Octanoyl-[acp] + Malonyl-[acyl-carrier protein] <=> 3-Oxodecanoyl-[acp] + CO2 + Acyl-carrier protein (R04960, EC 2.3.1.179). Catalysed by 3-oxoacyl-[acyl-carrier-protein] synthase II: fabF.
Step 14: 3-Oxodecanoyl-[acp] => (3R)-3-Hydroxydecanoyl-[acyl-carrier protein]. (3R)-3-Hydroxydecanoyl-[acyl-carrier protein] + NADP+ <=> 3-Oxodecanoyl-[acp] + NADPH (R04534, EC 1.1.1.100). Catalysed by 3-oxoacyl-[acyl-carrier protein] reductase: GLW17_00790, fabG.
Step 15: (3R)-3-Hydroxydecanoyl-[acyl-carrier protein] => trans-Dec-2-enoyl-[acp]. (3R)-3-Hydroxydecanoyl-[acyl-carrier protein] <=> trans-Dec-2-enoyl-[acp] + H2O (R04535, EC 4.2.1.59). Catalysed by 3-hydroxyacyl-[acyl-carrier-protein] dehydratase: fabZ.
Step 16: trans-Dec-2-enoyl-[acp] => Decanoyl-[acp]. Decanoyl-[acp] + NAD+ <=> trans-Dec-2-enoyl-[acp] + NADH + H+ (R04961, EC 1.3.1.9). Catalysed by enoyl-[acyl-carrier protein] reductase I: fabI. Alternatively: Decanoyl-[acp] + NADP+ <=> trans-Dec-2-enoyl-[acp] + NADPH + H+ (R04962, EC 1.3.1.10). Catalysed by enoyl-[acyl-carrier protein] reductase I: fabI.
Step 17: Decanoyl-[acp] + Malonyl-[acyl-carrier protein] => 3-Oxododecanoyl-[acp]. Decanoyl-[acp] + Malonyl-[acyl-carrier protein] <=> 3-Oxododecanoyl-[acp] + CO2 + Acyl-carrier protein (R04963, EC 2.3.1.179). Catalysed by 3-oxoacyl-[acyl-carrier-protein] synthase II: fabF.
Step 18: 3-Oxododecanoyl-[acp] => (3R)-3-Hydroxydodecanoyl-[acyl-carrier protein]. (3R)-3-Hydroxydodecanoyl-[acyl-carrier protein] + NADP+ <=> 3-Oxododecanoyl-[acp] + NADPH + H+ (R04964, EC 1.1.1.100). Catalysed by 3-oxoacyl-[acyl-carrier protein] reductase: GLW17_00790, fabG.
Step 19: (3R)-3-Hydroxydodecanoyl-[acyl-carrier protein] => trans-Dodec-2-enoyl-[acp]. (3R)-3-Hydroxydodecanoyl-[acyl-carrier protein] <=> trans-Dodec-2-enoyl-[acp] + H2O (R04965, EC 4.2.1.59). Catalysed by 3-hydroxyacyl-[acyl-carrier-protein] dehydratase: fabZ.
Step 20: trans-Dodec-2-enoyl-[acp] => Dodecanoyl-[acyl-carrier protein]. Dodecanoyl-[acyl-carrier protein] + NAD+ <=> trans-Dodec-2-enoyl-[acp] + NADH + H+ (R04724, EC 1.3.1.9). Catalysed by enoyl-[acyl-carrier protein] reductase I: fabI. Alternatively: Dodecanoyl-[acyl-carrier protein] + NADP+ <=> trans-Dodec-2-enoyl-[acp] + NADPH + H+ (R04725, EC 1.3.1.10). Catalysed by enoyl-[acyl-carrier protein] reductase I: fabI.
Step 21: Dodecanoyl-[acyl-carrier protein] + Malonyl-[acyl-carrier protein] => 3-Oxotetradecanoyl-[acp]. Dodecanoyl-[acyl-carrier protein] + Malonyl-[acyl-carrier protein] <=> 3-Oxotetradecanoyl-[acp] + CO2 + Acyl-carrier protein (R04726, EC 2.3.1.179). Catalysed by 3-oxoacyl-[acyl-carrier-protein] synthase II: fabF.
Step 22: 3-Oxotetradecanoyl-[acp] => (3R)-3-Hydroxytetradecanoyl-[acyl-carrier protein]. (3R)-3-Hydroxytetradecanoyl-[acyl-carrier protein] + NADP+ <=> 3-Oxotetradecanoyl-[acp] + NADPH + H+ (R04566, EC 1.1.1.100). Catalysed by 3-oxoacyl-[acyl-carrier protein] reductase: GLW17_00790, fabG.
Step 23: (3R)-3-Hydroxytetradecanoyl-[acyl-carrier protein] => trans-Tetradec-2-enoyl-[acp]. (3R)-3-Hydroxytetradecanoyl-[acyl-carrier protein] <=> trans-Tetradec-2-enoyl-[acp] + H2O (R04568, EC 4.2.1.59). Catalysed by 3-hydroxyacyl-[acyl-carrier-protein] dehydratase: fabZ.
Step 24: trans-Tetradec-2-enoyl-[acp] => Tetradecanoyl-[acp]. Tetradecanoyl-[acp] + NAD+ <=> trans-Tetradec-2-enoyl-[acp] + NADH + H+ (R04966, EC 1.3.1.9). Catalysed by enoyl-[acyl-carrier protein] reductase I: fabI. Alternatively: Tetradecanoyl-[acp] + NADP+ <=> trans-Tetradec-2-enoyl-[acp] + NADPH + H+ (R04967, EC 1.3.1.10). Catalysed by enoyl-[acyl-carrier protein] reductase I: fabI.
Step 25: Tetradecanoyl-[acp] + Malonyl-[acyl-carrier protein] => 3-Oxohexadecanoyl-[acp]. Tetradecanoyl-[acp] + Malonyl-[acyl-carrier protein] <=> 3-Oxohexadecanoyl-[acp] + CO2 + Acyl-carrier protein (R04968, EC 2.3.1.179). Catalysed by 3-oxoacyl-[acyl-carrier-protein] synthase II: fabF.
Step 26: 3-Oxohexadecanoyl-[acp] => (3R)-3-Hydroxypalmitoyl-[acyl-carrier protein]. (3R)-3-Hydroxypalmitoyl-[acyl-carrier protein] + NADP+ <=> 3-Oxohexadecanoyl-[acp] + NADPH + H+ (R04543, EC 1.1.1.100). Catalysed by 3-oxoacyl-[acyl-carrier protein] reductase: GLW17_00790, fabG.
Step 27: (3R)-3-Hydroxypalmitoyl-[acyl-carrier protein] => trans-Hexadec-2-enoyl-[acp]. (3R)-3-Hydroxypalmitoyl-[acyl-carrier protein] <=> trans-Hexadec-2-enoyl-[acp] + H2O (R04544, EC 4.2.1.59). Catalysed by 3-hydroxyacyl-[acyl-carrier-protein] dehydratase: fabZ.
Step 28: trans-Hexadec-2-enoyl-[acp] => Hexadecanoyl-[acp]. Hexadecanoyl-[acp] + NAD+ <=> trans-Hexadec-2-enoyl-[acp] + NADH + H+ (R04969, EC 1.3.1.9). Catalysed by enoyl-[acyl-carrier protein] reductase I: fabI. Alternatively: Hexadecanoyl-[acp] + NADP+ <=> trans-Hexadec-2-enoyl-[acp] + NADPH + H+ (R04970, EC 1.3.1.10). Catalysed by enoyl-[acyl-carrier protein] reductase I: fabI.

## Fatty acid biosynthesis, initiation (module M00082, complete in this genome)
Step 1: Acetyl-CoA => Malonyl-CoA. ATP + Acetyl-CoA + HCO3- <=> ADP + Orthophosphate + Malonyl-CoA (R00742, EC 6.4.1.2). Catalysed by acetyl-CoA carboxylase, biotin carboxylase subunit: GLW17_11145; acetyl-CoA carboxylase carboxyl transferase subunit alpha: GLW17_11155; acetyl-CoA carboxylase carboxyl transferase subunit beta: GLW17_11150; acetyl-CoA carboxylase biotin carboxyl carrier protein: accB (GLW17_11135).
Step 2: Malonyl-CoA => Malonyl-[acyl-carrier protein]. Malonyl-CoA + Acyl-carrier protein <=> CoA + Malonyl-[acyl-carrier protein] (R01626, EC 2.3.1.39). Catalysed by [acyl-carrier-protein] S-malonyltransferase: fabD (GLW17_11120).
Step 3: From the substrate of step 1: Acetyl-CoA => Acetyl-[acyl-carrier protein]. Reaction R01624. No gene is listed for this step.
Step 4: Acetyl-[acyl-carrier protein] + Malonyl-[acyl-carrier protein] => Acetoacetyl-[acp]. Reaction R04355 (fabF), as in step 1 of module M00083.
Alternative to steps 3-4: Acetyl-CoA + Malonyl-[acyl-carrier protein] => Acetoacetyl-[acp]. Acetyl-CoA + Malonyl-[acyl-carrier protein] <=> Acetoacetyl-[acp] + CoA + CO2 (R10707, EC 2.3.1.180). Catalysed by 3-oxoacyl-[acyl-carrier-protein] synthase III: fabH (GLW17_11110).

## Further reactions
Hexadecanoyl-[acp] => 3-Oxostearoyl-[acp]. Hexadecanoyl-[acp] + Malonyl-[acyl-carrier protein] <=> 3-Oxostearoyl-[acp] + Acyl-carrier protein + CO2 (R07762, EC 2.3.1.179). Catalysed by 3-oxoacyl-[acyl-carrier-protein] synthase II: fabF.
3-Oxostearoyl-[acp] => (3R)-3-Hydroxyoctadecanoyl-[acyl-carrier protein]. 3-Oxostearoyl-[acp] + NADPH + H+ <=> (3R)-3-Hydroxyoctadecanoyl-[acyl-carrier protein] + NADP+ (R07763, EC 1.1.1.100). Catalysed by 3-oxoacyl-[acyl-carrier protein] reductase: GLW17_00790, fabG.
(3R)-3-Hydroxyoctadecanoyl-[acyl-carrier protein] => (2E)-Octadecenoyl-[acp]. (3R)-3-Hydroxyoctadecanoyl-[acyl-carrier protein] <=> (2E)-Octadecenoyl-[acp] + H2O (R07764, EC 2.3.1.-, 4.2.1.-). Catalysed by 3-hydroxyacyl-[acyl-carrier-protein] dehydratase: fabZ.
(2E)-Octadecenoyl-[acp] => Octadecanoyl-[acyl-carrier protein]. (2E)-Octadecenoyl-[acp] + NADH + H+ <=> Octadecanoyl-[acyl-carrier protein] + NAD+ (R07765, EC 1.3.1.9). Catalysed by enoyl-[acyl-carrier protein] reductase I: fabI.

## Modules complete in this genome
Fatty acid biosynthesis, initiation (M00082)
Fatty acid biosynthesis, elongation (M00083)
